32021.6 (emmamglass/Bacterial_Pathogens_GENRE_Database): Fatty acid biosynthesis
Organism: Campylobacter jejuni subsp. doylei
42 reactions and 13 genes.
The model file names no subsystems; reactions are grouped by the subsystem or pathway that their identifiers have in BiGG, VMH, KEGG or MetaCyc, so a group may be only a fragment of its pathway.
Identifiers like cjd:JJD26997_0432 are KEGG genes, often of other species, which seem to stand in for this genome's matching genes.

- ATP + Acetyl-CoA + H2CO3 => Malonyl-CoA + ADP + Phosphate + H+ in the cytosol. ACCOACr (EC 6.4.1.2), encoded by cjd:JJD26997_0432 or cjd:JJD26997_1494 or cjd:JJD26997_0140 or cjd:JJD26997_0431.
- H+ + Malonyl-CoA + ACP <=> CoA + Malonyl-acyl-carrierprotein- in the cytosol. FabD (EC 2.3.1.39, 2.3.1.85, 2.3.1.86), encoded by cjd:JJD26997_0123.
- Butyryl-ACP + Malonyl-acyl-carrierprotein- <=> 3-Oxohexanoyl-[acp] + CO2 + ACP in the cytosol. 3-oxo-hexanoyl-[acyl-carrier protein] synthase (EC 2.3.1.179, 2.3.1.180, 2.3.1.41), encoded by cjd:JJD26997_1495.
- NADP + D-3-Hydroxyhexanoyl-[acp] <=> NADPH + 3-Oxohexanoyl-[acp] in the cytosol. 3-Hydroxyhexanoyl-[Acyl-Carrier Protein] Reductase (EC 1.1.1.100, 2.3.1.85, 2.3.1.86), encoded by pmx:PERMA_1399 or ccc:G157_02160 or cjd:JJD26997_1509 or cjd:JJD26997_1425.
- Myristoyl-ACP + Malonyl-acyl-carrierprotein- <=> 3-oxohexadecanoyl-acp + CO2 + ACP in the cytosol. 3-oxoacyl-[acyl-carrier-protein] synthase (EC 2.3.1.179, 2.3.1.180, 2.3.1.41), encoded by cjd:JJD26997_1495.
- NADP + 2 H+ + R-3-hydroxypalmitoyl-acyl-carrierprotein- <=> NADPH + 3-oxohexadecanoyl-acp in the cytosol. (3R)-3-Hydroxypalmitoyl-[acyl-carrier-protein]:NADP+ oxidoreductase (EC 1.1.1.100, 2.3.1.85, 2.3.1.86), encoded by pmx:PERMA_1399 or ccc:G157_02160 or cjd:JJD26997_1509 or cjd:JJD26997_1425.
- Octanoyl-ACP + Malonyl-acyl-carrierprotein- <=> 3-oxodecanoyl-acp + CO2 + ACP in the cytosol. 3-oxo-decanoyl-[acyl-carrier protein] synthase (EC 2.3.1.179, 2.3.1.180, 2.3.1.41), encoded by cjd:JJD26997_1495.
- NADP + (R)-3-Hydroxydecanoyl-[acyl-carrier protein] <=> NADPH + H+ + 3-oxodecanoyl-acp in the cytosol. (3R)-3-Hydroxydecanoyl-[acyl-carrier-protein]:NADP+ oxidoreductase (EC 1.1.1.100, 2.3.1.85, 2.3.1.86), encoded by pmx:PERMA_1399 or ccc:G157_02160 or cjd:JJD26997_1509 or cjd:JJD26997_1425.
- Dodecanoyl-ACP + Malonyl-acyl-carrierprotein- <=> 3-oxotetradecanoyl-acp + CO2 + ACP in the cytosol. Beta-Ketoacyl-Acp Synthetase (EC 2.3.1.179, 2.3.1.180, 2.3.1.41), encoded by cjd:JJD26997_1495.
- NADP + HMA <=> NADPH + 3-oxotetradecanoyl-acp in the cytosol. 3-Oxo-Meristoyl-[Acyl-Carrier Protein] Reductase (EC 1.1.1.100, 2.3.1.85, 2.3.1.86), encoded by pmx:PERMA_1399 or ccc:G157_02160 or cjd:JJD26997_1509 or cjd:JJD26997_1425.
- Hexanoyl-ACP + H+ + Malonyl-acyl-carrierprotein- <=> 3-oxooctanoyl-acp + CO2 + ACP in the cytosol. 3-oxo-octanoyl-[acyl-carrier protein] synthase (EC 2.3.1.179, 2.3.1.180, 2.3.1.41), encoded by cjd:JJD26997_1495.
- NADP + (R)-3-Hydroxyoctanoyl-[acyl-carrier protein] <=> NADPH + H+ + 3-oxooctanoyl-acp in the cytosol. (3R)-3-Hydroxyoctanoyl-[acyl-carrier-protein]:NADP+ oxidoreductase (EC 1.1.1.100, 2.3.1.85, 2.3.1.86), encoded by pmx:PERMA_1399 or ccc:G157_02160 or cjd:JJD26997_1509 or cjd:JJD26997_1425.
- Acetyl-ACP + Malonyl-acyl-carrierprotein- <=> Acetoacetyl-ACP + CO2 + ACP in the cytosol. Acetoacetyl-[Acyl-Carrier Protein] Synthase (EC 2.3.1.179, 2.3.1.180, 2.3.1.41), encoded by cjd:JJD26997_1495.
- NADP + (R)-3-Hydroxybutanoyl-[acyl-carrier protein] <=> NADPH + Acetoacetyl-ACP in the cytosol. (3R)-3-Hydroxybutanoyl-[acyl-carrier protein]:NADP+ oxidoreductase (EC 1.1.1.100, 2.3.1.85, 2.3.1.86), encoded by pmx:PERMA_1399 or ccc:G157_02160 or cjd:JJD26997_1509 or cjd:JJD26997_1425.
- Decanoyl-ACP + Malonyl-acyl-carrierprotein- <=> 3-oxododecanoyl-acp + CO2 + ACP in the cytosol. 3-oxo-dodecanoyl-[acyl-carrier protein] synthase (EC 2.3.1.179, 2.3.1.180, 2.3.1.41), encoded by cjd:JJD26997_1495.
- NADP + D-3-Hydroxydodecanoyl-[acp] <=> NADPH + 3-oxododecanoyl-acp in the cytosol. 3-Oxo-Dodecanoyl-[Acyl-Carrier Protein] Reductase (EC 1.1.1.100, 2.3.1.85, 2.3.1.86), encoded by pmx:PERMA_1399 or ccc:G157_02160 or cjd:JJD26997_1509 or cjd:JJD26997_1425.
- hexadecanoyl-acp + H+ + Malonyl-acyl-carrierprotein- <=> 3-Oxostearoyl-[acp] + CO2 + ACP in the cytosol. 3-Oxoacyl-[Acyl-Carrier-Protein] Synthase Homolog (EC 2.3.1.-, 2.3.1.179, 2.3.1.41), encoded by cjd:JJD26997_1495.
- NADPH + H+ + 3-Oxostearoyl-[acp] <=> NADP + 3-Hydroxystearoyl-[acp] in the cytosol. 3-oxoacyl-[acyl-carrier-protein] reductase (EC 1.1.1.100), encoded by pmx:PERMA_1399 or ccc:G157_02160 or cjd:JJD26997_1509 or cjd:JJD26997_1425.
- 3-Hydroxystearoyl-[acp] <=> (2E)-Octadecenoyl-[acp] + H2O in the cytosol. 3-Hydroxyacyl-Thioester Dehydratase (EC 4.2.1.-), encoded by cjm:CJM1_0257.
- Stearoyl-[acyl-carrier protein] + NAD <=> NADH + H+ + (2E)-Octadecenoyl-[acp] in the cytosol. Trans-Octadec-2-Enoyl-[Acyl-Carrier-Protein] Reductase (EC 1.3.1.-, 1.3.1.9), encoded by cjd:JJD26997_1734.
- (R)-3-Hydroxyoctanoyl-[acyl-carrier protein] <=> (2E)-Octenoyl-[acp] + H2O in the cytosol. Fatty-Acid Synthase (EC 2.3.1.85, 2.3.1.86, 4.2.1.58), encoded by cjm:CJM1_0257.
- NADPH + H+ + (2E)-Octenoyl-[acp] <=> NADP + Octanoyl-ACP in the cytosol. Enoyl-[Acyl-Carrier-Protein] Reductase (Nadph) (N-C8:0) (EC 1.3.1.10, 1.3.1.39, 2.3.1.85), encoded by cjd:JJD26997_1734.
- NAD + Octanoyl-ACP <=> NADH + H+ + (2E)-Octenoyl-[acp] in the cytosol. Trans Oct-2-Enoyl-[Acp] Reductase (EC 1.3.1.9, 2.3.1.86), encoded by cjd:JJD26997_1734.
- D-3-Hydroxyhexanoyl-[acp] <=> (2E)-Hexenoyl-[acp] + H2O in the cytosol. Fatty-Acid Synthase (EC 2.3.1.85, 2.3.1.86, 4.2.1.58), encoded by cjm:CJM1_0257.
- NADPH + H+ + (2E)-Hexenoyl-[acp] <=> NADP + Hexanoyl-ACP in the cytosol. Enoyl-[Acyl-Carrier-Protein] Reductase (Nadph) (N-C6:0) (EC 1.3.1.10, 1.3.1.39, 2.3.1.85), encoded by cjd:JJD26997_1734.
- NAD + Hexanoyl-ACP <=> NADH + H+ + (2E)-Hexenoyl-[acp] in the cytosol. Trans Hex-2-Enoyl-[Acp]-Reductase (EC 1.3.1.9, 2.3.1.86), encoded by cjd:JJD26997_1734.
- (R)-3-Hydroxydecanoyl-[acyl-carrier protein] <=> (2E)-Decenoyl-[acp] + H2O + H+ in the cytosol. Fatty-Acid Synthase (EC 2.3.1.85, 2.3.1.86, 4.2.1.58), encoded by cjm:CJM1_0257.
- NAD + Decanoyl-ACP <=> NADH + 2 H+ + (2E)-Decenoyl-[acp] in the cytosol. 2enoyl-acp reductase (c10:0) (EC 1.3.1.9, 2.3.1.86), encoded by cjd:JJD26997_1734.
- NADPH + 2 H+ + (2E)-Decenoyl-[acp] <=> NADP + Decanoyl-ACP in the cytosol. Enoyl-[Acyl-Carrier-Protein] Reductase (Nadph) (N-C10:0) (EC 1.3.1.10, 2.3.1.85), encoded by cjd:JJD26997_1734.
- (R)-3-Hydroxybutanoyl-[acyl-carrier protein] <=> But-2-enoyl-[acyl-carrier protein] + H2O in the cytosol. Crotonoyl-[Acyl-Carrier-Protein] Hydratase (EC 4.2.1.58), encoded by cjm:CJM1_0257.
- NAD + Butyryl-ACP <=> NADH + 2 H+ + But-2-enoyl-[acyl-carrier protein] in the cytosol. 2enoyl-acp reductase (c4:0) (EC 1.3.1.9, 2.3.1.86), encoded by cjd:JJD26997_1734.
- NADPH + 2 H+ + But-2-enoyl-[acyl-carrier protein] <=> NADP + Butyryl-ACP in the cytosol. Enoyl-[Acyl-Carrier-Protein] Reductase (Nadph) (N-C4:0) (EC 1.3.1.10), encoded by cjd:JJD26997_1734.
- D-3-Hydroxydodecanoyl-[acp] <=> (2E)-Dodecenoyl-[acp] + H2O in the cytosol. Fatty-Acid Synthase (EC 2.3.1.85, 2.3.1.86, 4.2.1.58), encoded by cjm:CJM1_0257.
- NAD + Dodecanoyl-ACP <=> NADH + 2 H+ + (2E)-Dodecenoyl-[acp] in the cytosol. Trans Dodec-2-Enoyl-[Acp] Reductase (EC 1.3.1.9, 2.3.1.86), encoded by cjd:JJD26997_1734.
- NADPH + 2 H+ + (2E)-Dodecenoyl-[acp] <=> NADP + Dodecanoyl-ACP in the cytosol. Enoyl-[Acyl-Carrier-Protein] Reductase (Nadph) (N-C12:0) (EC 1.3.1.10, 1.3.1.39, 2.3.1.85), encoded by cjd:JJD26997_1734.
- HMA <=> (2E)-Tetradecenoyl-[acp] + H2O in the cytosol. Fatty-Acid Synthase (EC 2.3.1.85, 2.3.1.86, 4.2.1.59), encoded by cjm:CJM1_0257.
- NAD + Myristoyl-ACP <=> NADH + 2 H+ + (2E)-Tetradecenoyl-[acp] in the cytosol. C-acyltransferase(decarboxylating, oxoacyl- and enoyl-reducing) (EC 1.3.1.9, 2.3.1.86), encoded by cjd:JJD26997_1734.
- NADP + Myristoyl-ACP <=> NADPH + 2 H+ + (2E)-Tetradecenoyl-[acp] in the cytosol. C-acyltransferase(decarboxylating, oxoacyl- and enoyl-reducing and (EC 1.3.1.10, 2.3.1.85), encoded by cjd:JJD26997_1734.
- R-3-hydroxypalmitoyl-acyl-carrierprotein- + 2 H+ <=> (2E)-Hexadecenoyl-[acp] + H2O in the cytosol. Fatty-Acid Synthase (EC 2.3.1.85, 2.3.1.86, 4.2.1.61), encoded by cjm:CJM1_0257.
- NADPH + H+ + (2E)-Hexadecenoyl-[acp] <=> NADP + hexadecanoyl-acp in the cytosol. Hexadecanoyl-[Acyl-Carrier Protein:Malonyl-Coa (EC 1.3.1.10, 2.3.1.85), encoded by cjd:JJD26997_1734.
- NAD + hexadecanoyl-acp <=> NADH + H+ + (2E)-Hexadecenoyl-[acp] in the cytosol. 2enoyl-acp reductase (c16:0) (EC 1.3.1.9, 2.3.1.86), encoded by cjd:JJD26997_1734.
- Palmitate + ATP + CoA => Palmitoyl-CoA + PPi + AMP + H+ in the cytosol. Acyl-Coenzyme A Ligase (EC 6.2.1.3), encoded by clx:CLAN_0304.

Genes: cjd:JJD26997_0432, cjd:JJD26997_1494, cjd:JJD26997_0140, cjd:JJD26997_0431, cjm:CJM1_0257, cjd:JJD26997_1495, cjd:JJD26997_0123, pmx:PERMA_1399, ccc:G157_02160, cjd:JJD26997_1509, cjd:JJD26997_1425, cjd:JJD26997_1734, clx:CLAN_0304